One subsystem of phaeogem Ectocarpus sp2 MALE, a genome-scale metabolic model of Ectocarpus: 5 reactions and 19 genes.

- a [glycerolipid](7Z,10Z,13Z,16Z,19Z)-docosapentaenoate + dioxygen + 2 a ferrocytochrome b5 + 2 H+ => a [glycerolipid]-(4Z,7Z,10Z,13Z,16Z,19Z)-docosahexaenoate + 2 a ferricytochrome b5 + 2 H2O in the cytosol. RXN-12797, encoded by (Ecto_sp2_M_contig34_8875_1) or (Ecto_sp2_M_contig14799_3260_1) or (Ecto_sp2_M_contig2448_6811_1).
- (5Z,8Z,11Z,14Z,17Z)-3-oxodocosapentaenoyl-CoA + NAD(P)H + H+ => (3R,5Z,8Z,11Z,14Z,17Z)-3-hydroxydocosapentaenoyl-CoA + NAD(P)+ in the cytosol. RXN-13443, encoded by (Ecto_sp2_M_contig644_13332_1) or (Ecto_sp2_M_contig4790_11069_1).
- (3R,5Z,8Z,11Z,14Z,17Z)-3-hydroxydocosapentaenoyl-CoA => (2E,7Z,10Z,13Z,16Z,19Z)-docosahexaenoyl-CoA + H2O in the cytosol. RXN-13444, encoded by (Ecto_sp2_M_contig12521_1851_1) or (Ecto_sp2_M_contig4279_10344_1) or (Ecto_sp2_M_contig1941_5268_1) or (Ecto_sp2_M_contig3342_8780_1).
- (2E,7Z,10Z,13Z,16Z,19Z)-docosahexaenoyl-CoA + a reduced two electron carrier => (7Z,10Z,13Z,16Z,19Z)-docosapentaenoyl-CoA + an oxidized electron carrier in the cytosol. RXN-13445, encoded by (Ecto_sp2_M_contig5326_11870_1 and Ecto_sp2_M_contig1479_3255_1) or (Ecto_sp2_M_contig5984_12756_1) or (Ecto_sp2_M_contig9487_16398_1) or (Ecto_sp2_M_contig9487_16398_1 and Ecto_sp2_M_contig5984_12756_1).
- a [glycerolipid]-(5Z,8Z,11Z,14Z,17Z)-icosapentaenoate + CoA <=> (5Z,8Z,11Z,14Z,17Z)-icosapentaenoyl-CoA + a glycerolipid in the cytosol. RXN-17688, encoded by (Ecto_sp2_M_contig11441_1114_1) or (Ecto_sp2_M_contig846_15468_1) or (Ecto_sp2_M_contig4333_10415_1) or (Ecto_sp2_M_contig322_8567_1) or (Ecto_sp2_M_contig3805_9590_1) or (Ecto_sp2_M_contig707_14081_1).

Genes: Ecto_sp2_M_contig34_8875_1, Ecto_sp2_M_contig14799_3260_1, Ecto_sp2_M_contig2448_6811_1, Ecto_sp2_M_contig644_13332_1, Ecto_sp2_M_contig4790_11069_1, Ecto_sp2_M_contig12521_1851_1, Ecto_sp2_M_contig4279_10344_1, Ecto_sp2_M_contig1941_5268_1, Ecto_sp2_M_contig3342_8780_1, Ecto_sp2_M_contig5326_11870_1, Ecto_sp2_M_contig1479_3255_1, Ecto_sp2_M_contig5984_12756_1, Ecto_sp2_M_contig9487_16398_1, Ecto_sp2_M_contig11441_1114_1, Ecto_sp2_M_contig846_15468_1, Ecto_sp2_M_contig4333_10415_1, Ecto_sp2_M_contig322_8567_1, Ecto_sp2_M_contig3805_9590_1, Ecto_sp2_M_contig707_14081_1

Subsystem: docosahexaenoate biosynthesis I (lower eukaryotes)